A KEGG organism pathway
Organism: Salmonella enterica subsp. enterica serovar Thompson (Prokaryotes > Bacteria > Enterobacteria > Salmonella)
Genes are placed on KEGG's reference pathway by orthology. The organism may not use every step.

Reactions
* L-Selenocysteine => L-Alanine + Hydrogen selenide. L-Selenocysteine + Reduced acceptor <=> Hydrogen selenide + L-Alanine + Acceptor (R03599, EC 4.4.1.16). Catalysed by cysteine desulfurase / selenocysteine lyase: IA1_06770.
* Hydrogen selenide => Selenophosphoric acid. ATP + Hydrogen selenide + H2O <=> AMP + Selenophosphoric acid + Orthophosphate (R03595, EC 2.7.9.3). Catalysed by selenide, water dikinase: IA1_06400.
* L-Seryl-tRNA(Sec) + Selenophosphoric acid => L-Selenocysteinyl-tRNA(Sec). L-Seryl-tRNA(Sec) + Selenophosphoric acid <=> L-Selenocysteinyl-tRNA(Sec) + Orthophosphate (R08219, EC 2.9.1.1). Catalysed by L-seryl-tRNA(Ser) seleniumtransferase: IA1_21675, IA1_17890.
* Selenate => Adenylyl selenate. ATP + Selenate <=> Diphosphate + Adenylyl selenate (R04929, EC 2.7.7.4). Catalysed by sulfate adenylyltransferase subunit 1: cysN (IA1_14060); sulfate adenylyltransferase subunit 2: IA1_14065.
* L-Selenocysteine => L-Selenocystathionine. O-Phosphorylhomoserine + L-Selenocysteine <=> L-Selenocystathionine + Orthophosphate (R04944, EC 2.5.1.48). Catalysed by cystathionine gamma-synthase: IA1_19950.
* L-Selenocystathionine => Selenohomocysteine. L-Selenocystathionine + H2O <=> Selenohomocysteine + Ammonia + Pyruvate (R04941, EC 4.4.1.13). Catalysed by cysteine-S-conjugate beta-lyase: IA1_15270; cysteine-S-conjugate beta-lyase: IA1_07230, IA1_07705.
* Selenohomocysteine => L-Selenomethionine. Selenohomocysteine + 5-Methyltetrahydropteroyltri-L-glutamate <=> L-Selenomethionine + Tetrahydropteroyltri-L-glutamate (R09365, EC 2.1.1.13, 2.1.1.14). Catalysed by 5-methyltetrahydrofolate--homocysteine methyltransferase: metH (IA1_20370); 5-methyltetrahydropteroyltriglutamate--homocysteine methyltransferase: IA1_19265.
* L-Selenomethionine => Selenomethionyl-tRNA(Met). ATP + L-Selenomethionine + tRNA(Met) <=> AMP + Diphosphate + Selenomethionyl-tRNA(Met) (R04773, EC 6.1.1.10). Catalysed by methionyl-tRNA synthetase: metG (IA1_10775).
* L-Selenocysteine => L-Selenocystathionine. O-Succinyl-L-homoserine + L-Selenocysteine <=> L-Selenocystathionine + Succinate (R04946, EC 2.5.1.48). Catalysed by cystathionine gamma-synthase: IA1_19950.
* Selenate => Selenite. Selenite + H2O + Ferricytochrome c <=> Selenate + Ferrocytochrome c (R07229, EC 1.97.1.9). Catalysed by Tat-targeted selenate reductase subunit YnfE: IA1_07415; Tat-targeted selenate reductase subunit YnfF: IA1_07410.
* Selenite => Hydrogen selenide. Hydrogen selenide + 3 NADP+ + 3 H2O <=> Selenite + 3 NADPH + 5 H+ (R03596, EC 1.8.1.9). Catalysed by thioredoxin reductase (NADPH): IA1_04665.
* Methylselenic acid => Methaneselenol. 2 NADPH + 2 H+ + Methylselenic acid <=> 2 NADP+ + 2 H2O + Methaneselenol (R09372, EC 1.8.1.9). Catalysed by thioredoxin reductase (NADPH): IA1_04665.

This pathway is Selenocompound metabolism - Salmonella enterica subsp. enterica serovar Thompson.
KEGG pathway sene00450
Class: Metabolism > Metabolism of other amino acids
